Cardiolipin Biosynthesis CL(12:0/16:1(9Z)/16:1(11Z)/26:1(11Z)) (SMP0006620, PW007418)

Organism: Saccharomyces cerevisiae
Category: Metabolite Pathway / Metabolic

Description:
The biosynthesis of cardiolipin (CL) begins in the endoplasmic reticulum. Glycerone phosphate interacts with an NADPH resulting in the release of NADP and glycerol 3-phosphate. Glycerol 3-phosphate reacts with glycerol-3-phosphate O-acyltransferase resulting in the release of 1-acyl-sn-glycerol 3-phosphate (lysophosphatidic acid or LysoPA). The resulting compound reacts with an acyl-CoA via lysophosphatidate acyltransferase, resulting in the release of a phosphatidic acid (PA or 1,2-diacyl-sn-glycerol 3-phosphate). Phosphatidic acid is transported to the mitochondrial outer membrane. Once in, it gets transported into the mitochondrial inner membrane. The phosphatidic acid reacts with cytidine triphosphate through a phosphatidate cytidyltransferase resulting in the release of a CDP-diacylglycerol (CDP-DG). The resulting compound reacts with a glycerol 3-phosphate through a CDP-diacylglycerol-glycerol-3-phosphate 3-phosphatidyltransferase resulting in the release of cytidine monophosphate and phosphatidylglycerophosphate (PGP). PGP reacts with phosphatidylglycerophosphatase GEP4 resulting in the release of phosphatidylglycerol (PG). PG reacts with a CDP-DG through a cardiolipin synthase resulting in the release of CL and cytidine monophosphate. Cardiolipin remodelling begins with the removal of an acyl chain to form 1-monolysocardiolipin (1-MLCL) via the lipase Cld1p. This is followed by the enzyme Taz1p transferring an acyl chain from a phospholipid (e.g. phosphatidylcholine) to reform cardiolipin.

Steps:
1. Hydrogen Ion + Glycerone phosphate + NADPH => NADP + Glycerol 3-phosphate
2. (2E)-Hexadecenoyl-CoA + Glycerol 3-phosphate => Coenzyme A + 1-palmitoylglycerol 3-phosphate; catalyst: Glycerol-3-phosphate O-acyltransferase (GPT2, SCT1)
3. Palmityl-CoA + 1-palmitoylglycerol 3-phosphate => Coenzyme A + PA(12:0/16:1(9Z)); catalyst: oleoyl-CoA: lysophosphatidate acyltransferase (LOA1, ALE1, TGL4, SLC1, TGL5)
4. Transport: PA(12:0/16:1(9Z)) [Endoplasmic Reticulum] => PA(12:0/16:1(9Z)) [Mitochondrial Outer Membrane]; transporter: ERMES COMPLEX (MMM1, MDM12, MDM10, MDM34)
5. Transport: PA(12:0/16:1(9Z)) [Mitochondrial Outer Membrane] => PA(12:0/16:1(9Z)) [Inner Membrane]; transporter: Ups1/Mdm35p heterodimer (UPS1, MDM35)
6. PA(12:0/16:1(9Z)) + Cytidine triphosphate + Hydrogen Ion => CDP-DG(12:0/16:1(9Z)) + Pyrophosphate; catalyst: Phosphatidate cytidylyltransferase (CDS1, TAM41); EC 2.7.7.41
7. CDP-DG(12:0/16:1(9Z)) + Glycerol 3-phosphate => Cytidine monophosphate + PGP(16:0/16:0) + Hydrogen Ion; catalyst: CDP-diacylglycerol--glycerol-3-phosphate 3-phosphatidyltransferase (PGS1); EC 2.7.8.5
8. Water + PGP(16:0/16:0) => PG(16:0/16:0) + Phosphate; catalyst: Phosphatidylglycerophosphatase GEP4, mitochondrial (GEP4); EC 3.1.3.27
9. PG(16:0/16:0) + CDP-DG(16:1(11Z)/26:1(11Z)) => Cytidine monophosphate + Hydrogen Ion + CL(12:0/16:1(9Z)/16:1(11Z)/26:1(11Z)); catalyst: Cardiolipin synthase (CMP-forming) (CRD1); EC 2.7.8.41
10. CL(12:0/16:1(9Z)/16:1(11Z)/26:1(11Z)) => CL(12:0/16:1(9Z)/16:1(11Z)/26:1(11Z)) (the change is not specified)
11. CL(12:0/16:1(9Z)/16:1(11Z)/26:1(11Z)) => 1-MLCL(0:0/16:0/16:0/16:0); catalyst: lipase Cldp1 (CENPK1137D_3078)
12. 1-MLCL(0:0/16:0/16:0/16:0) => 2-MLCL(16:0/16:0/16:0/0:0)
13. 2-MLCL(16:0/16:0/16:0/0:0) => 2-MLCL(16:0/16:0/16:0/0:0) (the change is not specified)
14. 2-MLCL(16:0/16:0/16:0/0:0) => CL(12:0/16:1(9Z)/16:1(11Z)/26:1(11Z)); catalyst: transacylase Taz1p (CENPK1137D_1833)

Proteins:
Glycerol-3-phosphate O-acyltransferase 2 (GPT2, P36148); Glycerol-3-phosphate O-acyltransferase 1 (SCT1, P32784); acyl-CoA:lyso-phospholipid acyltransferase (ALE1, Q08548); Probable 1-acyl-sn-glycerol-3-phosphate acyltransferase (SLC1, P33333); Lipase 4 (TGL4, P36165); Lysophosphatidic acid:oleoyl-CoA acyltransferase 1 (LOA1, Q06508); Lipase 5 (TGL5, Q12043); CDP-diacylglycerol--glycerol-3-phosphate 3-phosphatidyltransferase (PGS1, P25578); Phosphatidate cytidylyltransferase, mitochondrial (TAM41, P53230); Phosphatidylglycerophosphatase GEP4, mitochondrial (GEP4, P38812); Protein UPS1, mitochondrial (UPS1, Q05776); Mitochondrial distribution and morphology protein 34 (MDM34, P53083); Phosphatidate cytidylyltransferase (CDS1, P38221); Mitochondrial distribution and morphology protein 35 (MDM35, O60200); Maintenance of mitochondrial morphology protein 1 (MMM1, P41800); Mitochondrial distribution and morphology protein 10 (MDM10, P18409); Mitochondrial distribution and morphology protein 12 (MDM12, Q92328); Cardiolipin synthase (CMP-forming) (CRD1, Q07560); lipase Cldp1 (CENPK1137D_3078, N1P9W4); transacylase Taz1p (CENPK1137D_1833, N1NWI7)

Metabolites:
(2E)-Hexadecenoyl-CoA; 1-MLCL(0:0/16:0/16:0/16:0); 1-palmitoylglycerol 3-phosphate; 2-MLCL(16:0/16:0/16:0/0:0); CDP-DG(12:0/16:1(9Z)); CDP-DG(16:1(11Z)/26:1(11Z)); CL(12:0/16:1(9Z)/16:1(11Z)/26:1(11Z)); Coenzyme A; Cytidine monophosphate; Cytidine triphosphate; Glycerol 3-phosphate; Glycerone phosphate; Hydrogen Ion; NADP; NADPH; PA(12:0/16:1(9Z)); PG(16:0/16:0); PGP(16:0/16:0); Palmityl-CoA; Phosphate; Pyrophosphate; Water

References:
PMID 8196651, PMID 7961476, PMID 15210723, PMID 7476212, PMID 8789261, PMID 9169874, PMID 11544256, PMID 8196765, PMID 24374639, PMID 7608137, PMID 1332308, PMID 8972579, PMID 8203164